Pathway: Monobactam biosynthesis - Xylella fastidiosa 9a5c
KEGG pathway xfa00261
Organism: Xylella fastidiosa 9a5c (Prokaryotes > Bacteria > other Gammaproteobacteria > Xylella)
Genes are placed on KEGG's reference pathway by orthology. The organism may not use every step.
Class: Metabolism > Biosynthesis of other secondary metabolites

Monobactams are beta-lactam antibiotics containing a monocyclic beta-lactam nucleus, which is structurally different from penicillin and cephalosporin core structures with another fused ring. This diagram shows biosynthesis of nocardicin A, a naturally occurring monobactam, via the pentapeptide formed by condensation of L-4-hydroxyphenylglycine (L-pHPG), L-arginine and L-serine. Other naturally occurring monobactams are also shown but the biosynthetic pathway is not yet fully characterized. Sulfazecin and other 3-aminomonobactamic acid derivatives are derived from serine or threonine, and tabtoxinine-beta-lactam is a phytotoxin. Aztreonam, a synthetic monobactam originally isolated as SQ 26,180 from Chromobacterium violaceum, is the first clinically used monobactam.

Reactions
- L-Aspartate => 4-Phospho-L-aspartate. ATP + L-Aspartate <=> ADP + 4-Phospho-L-aspartate (R00480, EC 2.7.2.4). Catalysed by bifunctional aspartokinase / homoserine dehydrogenase 1: XF_2225; bifunctional diaminopimelate decarboxylase / aspartate kinase: XF_1116.
- Sulfate => Adenylyl sulfate. ATP + Sulfate <=> Diphosphate + Adenylyl sulfate (R00529, EC 2.7.7.4). Catalysed by bifunctional enzyme CysN/CysC: XF_1501; sulfate adenylyltransferase subunit 2: XF_1500.
- Pyruvate + L-Aspartate 4-semialdehyde => (2S,4S)-4-Hydroxy-2,3,4,5-tetrahydrodipicolinate. L-Aspartate 4-semialdehyde + Pyruvate <=> (2S,4S)-4-Hydroxy-2,3,4,5-tetrahydrodipicolinate + H2O (R10147, EC 4.3.3.7). Catalysed by 4-hydroxy-tetrahydrodipicolinate synthase: XF_0963.
- (2S,4S)-4-Hydroxy-2,3,4,5-tetrahydrodipicolinate => 2,3,4,5-Tetrahydrodipicolinate. 2,3,4,5-Tetrahydrodipicolinate + NAD+ + H2O <=> (2S,4S)-4-Hydroxy-2,3,4,5-tetrahydrodipicolinate + NADH + H+ (R04198, EC 1.17.1.8). Catalysed by 4-hydroxy-tetrahydrodipicolinate reductase: XF_1105.
- (2S,4S)-4-Hydroxy-2,3,4,5-tetrahydrodipicolinate => 2,3,4,5-Tetrahydrodipicolinate. 2,3,4,5-Tetrahydrodipicolinate + NADP+ + H2O <=> (2S,4S)-4-Hydroxy-2,3,4,5-tetrahydrodipicolinate + NADPH + H+ (R04199, EC 1.17.1.8). Catalysed by 4-hydroxy-tetrahydrodipicolinate reductase: XF_1105.

Other genes on the map
- XF_1371: aspartate-B-semialdehyde dehydrogenase [K00133; EC 1.2.1.11]
